Lactobacillus panis DSM 6035 (Tjmoutinho/Lactobacillus): Streptomycin biosynthesis
Organism: Limosilactobacillus panis DSM 6035
7 reactions and 13 genes.
The model file names no subsystems; reactions are grouped by the subsystem or pathway that their identifiers have in BiGG, VMH, KEGG or MetaCyc, so a group may be only a fragment of its pathway.

1. dTTP:alpha-D-glucose-1-phosphate thymidylyltransferase, EC 2.7.7.24
   Glucose-1-phosphate + TTP <=> PPi + dTDPglucose  (cytosol)
   Genes: 1423782_._4_._peg_._1607 or 1423782_._4_._peg_._1988

2. dTDPglucose 4,6-hydro-lyase, EC 4.2.1.46
   dTDPglucose => H2O + dTDP-4-oxo-6-deoxy-D-glucose  (cytosol)
   Genes: 1423782_._4_._peg_._1610 or 1423782_._4_._peg_._1990

3. dTDP-4-dehydro-6-deoxy-D-glucose 3,5-epimerase, EC 5.1.3.13
   dTDP-4-oxo-6-deoxy-D-glucose <=> dTDP-4-oxo-L-rhamnose  (cytosol)
   Genes: 1423782_._4_._peg_._1608 or 1423782_._4_._peg_._1609 or 1423782_._4_._peg_._1989

4. dTDP-6-deoxy-L-mannose:NADP+ 4-oxidoreductase, EC 1.1.1.133
   NADP + dTDP-rhamnose <=> NADPH + H+ + dTDP-4-oxo-L-rhamnose  (cytosol)
   Genes: (1423782_._4_._peg_._1611 or 1423782_._4_._peg_._1991) or (1423782_._4_._peg_._1611 or 1423782_._4_._peg_._1991)

5. 1D-myo-Inositol 3-phosphate phosphohydrolase, EC 3.1.3.25
   H2O + Inositol 3-phosphate => Phosphate + L-Inositol  (cytosol)
   Genes: 1423782_._4_._peg_._1021

6. ATP:streptomycin 6-phosphotransferase, EC 2.7.1.72
   ATP + Streptomycin <=> ADP + Streptomycin 6-phosphate  (cytosol)
   Genes: 1423782_._4_._peg_._1612 or 1423782_._4_._peg_._838

7. ATP:D-glucose 6-phosphotransferase, EC 2.7.1.1, 2.7.1.2
   ATP + D-Glucose <=> ADP + H+ + D-glucose-6-phosphate  (cytosol)
   Genes: 1423782_._4_._peg_._1280

Genes: 1423782_._4_._peg_._1608, 1423782_._4_._peg_._1609, 1423782_._4_._peg_._1989, 1423782_._4_._peg_._1610, 1423782_._4_._peg_._1990, 1423782_._4_._peg_._1607, 1423782_._4_._peg_._1988, 1423782_._4_._peg_._1021, 1423782_._4_._peg_._1612, 1423782_._4_._peg_._838, 1423782_._4_._peg_._1280, 1423782_._4_._peg_._1611, 1423782_._4_._peg_._1991